Aminosugar metabolism in Klebsiella pneumoniae subsp pneumoniae KPNIH10
Subsystem of AGORA2 Klebsiella pneumoniae subsp pneumoniae KPNIH10, a genome-scale metabolic model of Klebsiella pneumoniae subsp pneumoniae KPNIH10, version 2.01. It holds 16 reactions and 27 genes.
Reactions are grouped by the subsystem they have in other AGORA2 strains.

- CDPglucose => CDP-4-dehydro-6-deoxy-D-glucose + Water in the cytoplasm. CDPglucose 4,6-hydro-lyase (EC 4.2.1.45), encoded by WP_004151699.1 or KPNIH10_RS08445.
- UDP-glucosamine <=> UDP-galactosamine in the cytoplasm. UDPglucosamine 4-epimerase, encoded by WP_002895150.1 or KPNIH10_RS08320.
- N-acetyl-D-glucosamine 6-phosphate(2-) <=> N-Acetyl-D-glucosamine 1-phosphate in the cytoplasm. Phosphoacetylglucosamine Mutase (EC 5.4.2.3), encoded by WP_004151380.1 or KPNIH10_RS03715.
- N-Acetyl-D-glucosamine 1-phosphate + proton + UTP => Diphosphate + UDP-N-acetyl-alpha-D-glucosamine(2-) in the cytoplasm. UDP-N-Acetylglucosamine Diphosphorylase (EC 2.7.7.23), encoded by 1094170.3.3583_5_4.peg or 1094170.3.3584_5_4.peg.
- UDP-N-acetyl-alpha-D-glucosamine(2-) <=> UDP-N-acetyl-D-mannosamine in the cytoplasm. UDP-N-acetylglucosamine 2-epimerase (EC 5.1.3.14), encoded by KPNIH10_RS00720 or WP_002883297.1.
- Water + 2 Nicotinamide adenine dinucleotide + UDP-N-acetyl-D-mannosamine => 3 proton + 2 Nicotinamide adenine dinucleotide - reduced + UDP-N-acetyl-D-mannosaminouronate in the cytoplasm. UDP-N-acetyl-D-mannosamine oxidoreductase (EC 1.1.1.336), encoded by KPNIH10_RS00725 or WP_002883302.1.
- Water + UDP-N-acetyl-alpha-D-glucosamine(2-) <=> N-acetyl-D-mannosamine + proton + UDP in the cytoplasm. UDP-N-acetyl-D-glucosamine 2-epimerase (Hydrolysis) (EC 3.2.1.183, 5.1.3.14, 5.1.3.7), encoded by WP_002883297.1 or KPNIH10_RS00720.
- N-acetyl-D-mannosamine + ATP => N-acetyl-D-mannosamine 6-phosphate(2-) + ADP + proton in the cytoplasm. N-Acetyl-D-Mannosamine Kinase (EC 2.7.1.60), encoded by KPNIH10_RS19655.
- N-acetyl-D-mannosamine 6-phosphate(2-) <=> N-acetyl-D-glucosamine 6-phosphate(2-) in the cytoplasm. N-acetylmannosamine 6-phosphate epimerase (EC 5.1.3.9), encoded by WP_002918463.1 or KPNIH10_RS24490.
- N-acetyl-D-glucosamine 6-phosphate(2-) + Water => Acetate + D-Glucosamine 6-phosphate in the cytoplasm. N-Acetylglucosamine-6-Phosphate Deacetylase (EC 3.5.1.25), encoded by KPNIH10_RS07965 or WP_002894747.1.
- D-Glucosamine 6-phosphate + Water => D-Fructose 6-phosphate + Ammonium in the cytoplasm. Glucosamine-6-Phosphate Deaminase (EC 3.5.99.6), encoded by KPNIH10_RS07970 or WP_004151545.1 or WP_002894749.1.
- D-Fructose 6-phosphate + L-glutamine => D-Glucosamine 6-phosphate + L-glutamate in the cytoplasm. Glutamine-Fructose-6-Phosphate Transaminase (EC 2.6.1.16), encoded by 1094170.3.3468.peg or 1094170.3.3585.peg.
- N-acetyl-D-mannosamine + hydrogenphosphate <=> N-acetyl-D-mannosamine 6-phosphate(2-) + Water in the cytoplasm. N-Acetyl-D-mannosamine 6-phosphate hydrolase, encoded by WP_002911505.1.
- UDP-N-acetyl-alpha-D-glucosamine(2-) <=> UDP-N-acetyl-D-galactosamine(2-) in the cytoplasm. UDP-N-Acetylglucosamine 4-Epimerase (EC 5.1.3.7), encoded by KPNIH10_RS08320 or WP_002895150.1 or KPNIH10_RS08320.
- (R)-3-Hydroxytetradecanoyl-[acyl-carrier protein] + UDP-N-acetyl-alpha-D-glucosamine(2-) <=> acyl carrier protein + UDP-3-O-(3-hydroxytetradecanoyl)-N-acetylglucosamine in the cytoplasm. UDP-N-acetylglucosamine acyltransferase (EC 2.3.1.129), encoded by WP_002889371.1 or KPNIH10_RS04865.
- Phosphoenolpyruvate + UDP-N-acetyl-alpha-D-glucosamine(2-) <=> hydrogenphosphate + UDP-N-acetyl-3-O-(1-carboxyvinyl)-D-glucosamine in the cytoplasm. UDP-N-acetylglucosamine 1-carboxyvinyltransferase (EC 2.5.1.7), encoded by WP_002918382.1 or KPNIH10_RS24350.